One subsystem of 504 (emmaatlls/git_repository_emma), a genome-scale metabolic model of an organism or community that the file does not name: 19 reactions and 25 genes.
The model file names no subsystems; reactions are grouped by the subsystem or pathway that their identifiers have in BiGG, VMH, KEGG or MetaCyc, so a group may be only a fragment of its pathway.

- D-Erythrose 4-phosphate + H2O + Phosphoenolpyruvate => 2-Dehydro-3-deoxy-D-arabino-heptonate 7-phosphate + Phosphate in the cytosol. 3-deoxy-D-arabino-heptulosonate 7-phosphate synthetase (EC 2.5.1.54), encoded by BJFLDI_01443 or BJFLDI_03851.
- 2-Dehydro-3-deoxy-D-arabino-heptonate 7-phosphate => 3-Dehydroquinate + Phosphate in the cytosol. 3-dehydroquinate synthase (EC 4.2.3.4), encoded by BJFLDI_03013.
- 3-Dehydroquinate => 3-Dehydroshikimate + H2O in the cytosol. 3-dehydroquinate dehydratase, irreversible (EC 4.2.1.10), encoded by BJFLDI_00354 or BJFLDI_01577.
- 3-Dehydroshikimate + H+ + NADPH <=> NADP+ + Shikimate in the cytosol. Shikimate dehydrogenase (EC 1.1.1.25, 1.1.1.282), encoded by BJFLDI_01569.
- H+ + Indolepyruvate <=> CO2 + Indole 3 acetaldehyde in the cytosol. Indole 3 pyruvate decarboxylase (EC 4.1.1.43, 4.1.1.74), encoded by BJFLDI_02320.
- 2-Oxoglutarate + L-Phenylalanine <=> L-Glutamate + Phenylpyruvate in the cytosol. Phenylalanine transaminase (EC 2.6.1.1, 2.6.1.5, 2.6.1.57, 2.6.1.9), encoded by BJFLDI_00700 or BJFLDI_01515 or BJFLDI_02352 or BJFLDI_04182 or BJFLDI_04528 or BJFLDI_05168.
- 2-Oxoglutarate + L-Tyrosine <=> 3-(4-Hydroxyphenyl)pyruvate + L-Glutamate in the cytosol. Tyrosine transaminase (EC 2.6.1.1, 2.6.1.5, 2.6.1.57, 2.6.1.9), encoded by BJFLDI_00700 or BJFLDI_01515 or BJFLDI_02352 or BJFLDI_04182 or BJFLDI_04528 or BJFLDI_05168.
- Phosphoenolpyruvate + Shikimate 5-phosphate <=> 5-O-(1-Carboxyvinyl)-3-phosphoshikimate + Phosphate in the cytosol. 3-phosphoshikimate 1-carboxyvinyltransferase (EC 2.5.1.19), encoded by BJFLDI_04183 or BJFLDI_04184.
- 5-O-(1-Carboxyvinyl)-3-phosphoshikimate => Chorismate + Phosphate in the cytosol. Chorismate synthase (EC 4.2.3.5), encoded by BJFLDI_05260.
- Chorismate + L-Glutamine => Anthranilate + L-Glutamate + H+ + Pyruvate in the cytosol. Anthranilate synthase (EC 4.1.3.27), encoded by BJFLDI_01442 or BJFLDI_03310 or (BJFLDI_03310 and BJFLDI_03311).
- Anthranilate + 5-Phospho-alpha-D-ribose 1-diphosphate => Diphosphate + N-(5-Phospho-D-ribosyl)anthranilate in the cytosol. Anthranilate phosphoribosyltransferase (EC 2.4.2.18), encoded by BJFLDI_01442 or BJFLDI_03309.
- N-(5-Phospho-D-ribosyl)anthranilate => 1-(2-Carboxyphenylamino)-1-deoxy-D-ribulose 5-phosphate in the cytosol. Phosphoribosylanthranilate isomerase (irreversible) (EC 5.3.1.24), encoded by BJFLDI_00867.
- 1-(2-Carboxyphenylamino)-1-deoxy-D-ribulose 5-phosphate + H+ => C'-(3-Indolyl)-glycerol 3-phosphate + CO2 + H2O in the cytosol. Indole-3-glycerol-phosphate synthase (EC 4.1.1.48), encoded by BJFLDI_03307.
- C'-(3-Indolyl)-glycerol 3-phosphate + L-Serine => Glyceraldehyde 3-phosphate + H2O + L-Tryptophan in the cytosol. Tryptophan synthase (indoleglycerol phosphate) (EC 4.2.1.20), encoded by BJFLDI_00865 or BJFLDI_00866.
- C'-(3-Indolyl)-glycerol 3-phosphate => Glyceraldehyde 3-phosphate + Indole in the cytosol. Tryptophan synthase (indoleglycerol phosphate) (EC 4.1.2.8, 4.2.1.20), encoded by BJFLDI_00865 or BJFLDI_00866.
- Indole + L-Serine => H2O + L-Tryptophan in the cytosol. Tryptophan synthase (indole) (EC 4.2.1.122, 4.2.1.20), encoded by BJFLDI_00866.
- Chorismate => Prephenate in the cytosol. Chorismate mutase (EC 5.4.99.5), encoded by BJFLDI_04181.
- NAD+ + Prephenate => 3-(4-Hydroxyphenyl)pyruvate + CO2 + NADH in the cytosol. Prephenate dehydrogenase (EC 1.3.1.12), encoded by BJFLDI_04183.
- H+ + Prephenate => CO2 + H2O + Phenylpyruvate in the cytosol. Prephenate dehydratase (EC 4.2.1.51, 4.2.1.91), encoded by BJFLDI_04181.

Genes: BJFLDI_01442, BJFLDI_03309, BJFLDI_03310, BJFLDI_03311, BJFLDI_04181, BJFLDI_05260, BJFLDI_01443, BJFLDI_03851, BJFLDI_03013, BJFLDI_00354, BJFLDI_01577, BJFLDI_03307, BJFLDI_02320, BJFLDI_00700, BJFLDI_01515, BJFLDI_02352, BJFLDI_04182, BJFLDI_04528, BJFLDI_05168, BJFLDI_04183, BJFLDI_00867, BJFLDI_04184, BJFLDI_01569, BJFLDI_00865, BJFLDI_00866

Subsystem: Tyrosine, Tryptophan, and Phenylalanine Metabolism